One subsystem of model (mjenior/Klebsiella_2021), a genome-scale metabolic model of Klebsiella pneumoniae subsp. pneumoniae MGH 78578: 24 reactions and 23 genes.
The model file names no subsystems; reactions are grouped by the subsystem or pathway that their identifiers have in BiGG, VMH, KEGG or MetaCyc, so a group may be only a fragment of its pathway.

- Adenosine + ATP C10H12N5O13P3 -> ADP C10H12N5O10P2 + AMP C10H12N5O7P + H+ in the cytosol. Adenosine kinase (EC 2.7.1.74, 2.7.1.20), encoded by adk [KPN_00456].
- Adenosine + H2O + H+ -> Inosine + Ammonium in the cytosol. Adenosine deaminase (EC 3.5.4.4), encoded by add [KPN_01958].
- ATP C10H12N5O13P3 + Inosine -> ADP C10H12N5O10P2 + H+ + IMP C10H11N4O8P in the cytosol. Insosine kinase (EC 2.7.1.73), encoded by gsk [KPN_00458].
- AMP C10H12N5O7P + ATP C10H12N5O13P3 -> 2 ADP C10H12N5O10P2 in the cytosol. Adenylate kinase (EC 2.7.4.3), encoded by adk [KPN_00456].
- ATP C10H12N5O13P3 + CMP C9H12N3O8P -> ADP C10H12N5O10P2 + CDP C9H12N3O11P2 in the cytosol. Cytidylate kinase (CMP) (EC 2.7.4.25, 2.7.4.14), encoded by cmk [KPN_00937].
- ATP C10H12N5O13P3 + CDP C9H12N3O11P2 -> ADP C10H12N5O10P2 + CTP C9H12N3O14P3 in the cytosol. Nucleoside-diphosphate kinase (ATP:CDP) (EC 2.7.4.6), encoded by ndk [KPN_02848] or adk [KPN_00456].
- CDP C9H12N3O11P2 + Reduced thioredoxin -> DCDP C9H12N3O10P2 + H2O + Oxidized thioredoxin in the cytosol. Ribonucleoside-diphosphate reductase (CDP) (EC 1.17.4.1), encoded by (nrdA [KPN_02642] and nrdB [KPN_02643] and trxC [KPN_02905]) or (nrdA [KPN_02642] and trxA [KPN_04282] and nrdB [KPN_02643]).
- ATP C10H12N5O13P3 + DCDP C9H12N3O10P2 -> ADP C10H12N5O10P2 + DCTP C9H12N3O13P3 in the cytosol. Nucleoside-diphosphate kinase (ATP:dCDP) (EC 2.7.4.6), encoded by ndk [KPN_02848] or adk [KPN_00456].
- Deoxycytidine + H2O + H+ -> Deoxyuridine + Ammonium in the cytosol. Deoxycytidine deaminase (EC 3.5.4.5), encoded by cdd [KPN_02584].
- Deoxyuridine + Phosphate -> 2-Deoxy-D-ribose 1-phosphate + Uracil in the cytosol. Deoxyuridine phosphorylase (EC 2.4.2.3, 2.4.2.1, 2.4.2.4, 2.4.2.2), encoded by deoD [KPN_04840] or deoA [KPN_04838].
- Deoxyadenosine + Phosphate <-> 2-Deoxy-D-ribose 1-phosphate + Adenine in the cytosol. Purine-nucleoside phosphorylase (Deoxyadenosine) (EC 2.4.2.1), encoded by deoD [KPN_04840].
- Phosphate + Thymidine C10H14N2O5 <-> 2-Deoxy-D-ribose 1-phosphate + Thymine C5H6N2O2 in the cytosol. Thymidine phosphorylase (EC 2.4.2.4, 2.4.2.2), encoded by deoA [KPN_04838].
- ATP C10H12N5O13P3 + GMP C10H12N5O8P -> ADP C10H12N5O10P2 + GDP C10H12N5O11P2 in the cytosol. Guanylate kinase (GMP:ATP) (EC 2.7.4.8), encoded by gmk [KPN_03996].
- ATP C10H12N5O13P3 + GDP C10H12N5O11P2 -> ADP C10H12N5O10P2 + GTP C10H12N5O14P3 in the cytosol. Nucleoside-diphosphate kinase (ATP:GDP) (EC 2.7.4.6), encoded by ndk [KPN_02848] or adk [KPN_00456].
- GDP C10H12N5O11P2 + Reduced thioredoxin -> DGDP C10H12N5O10P2 + H2O + Oxidized thioredoxin in the cytosol. Ribonucleoside-diphosphate reductase (GDP) (EC 1.17.4.1), encoded by (nrdA [KPN_02642] and nrdB [KPN_02643] and trxC [KPN_02905]) or (nrdA [KPN_02642] and trxA [KPN_04282] and nrdB [KPN_02643]).
- ATP C10H12N5O13P3 + DGDP C10H12N5O10P2 -> ADP C10H12N5O10P2 + DGTP C10H12N5O13P3 in the cytosol. Nucleoside-diphosphate kinase (ATP:dGDP) (EC 2.7.4.6), encoded by adk [KPN_00456] or ndk [KPN_02848].
- ATP C10H12N5O13P3 + Flavodoxin (reduced) - obsolete -> DATP C10H12N5O12P3 + Flavodoxin (oxidized) - obsolete + H2O in the cytosol. Ribonucleoside-triphosphate reductase (ATP) (flavodoxin), encoded by (fldA [KPN_00707] and nrdD [KPN_04646] and fpr [KPN_04002] and nrdG [KPN_04645]) or (fldB [KPN_03323] and nrdD [KPN_04646] and fpr [KPN_04002] and nrdG [KPN_04645]) or (nrdD [KPN_04646] and fldB [KPN_03323]) or (nrdD [KPN_04646] and fldA [KPN_00707]).
- Phosphate + Uridine -> Alpha-D-Ribose 1-phosphate + Uracil in the cytosol. Pyrimidine-nucleoside phosphorylase (uracil) (EC 2.4.2.3, 2.4.2.2), encoded by udp [KPN_04327].
- ATP C10H12N5O13P3 + Thymidine C10H14N2O5 -> ADP C10H12N5O10P2 + DTMP C10H13N2O8P + H+ in the cytosol. Thymidine kinase (ATP:thymidine) (EC 2.7.1.145, 2.7.1.21), encoded by tdk [KPN_02200].
- ATP C10H12N5O13P3 + DTMP C10H13N2O8P -> ADP C10H12N5O10P2 + DTDP C10H13N2O11P2 in the cytosol. DTMP kinase (EC 2.7.4.13, 2.7.4.12, 2.7.4.9), encoded by tmk [KPN_01096].
- ATP C10H12N5O13P3 + DTDP C10H13N2O11P2 -> ADP C10H12N5O10P2 + DTTP C10H13N2O14P3 in the cytosol. Nucleoside-diphosphate kinase (ATP:dTDP) (EC 2.7.4.6), encoded by adk [KPN_00456] or ndk [KPN_02848].
- GTP C10H12N5O14P3 + Uridine -> GDP C10H12N5O11P2 + H+ + UMP C9H11N2O9P in the cytosol. Uridine kinase (GTP:Uridine) (EC 2.7.1.48), encoded by udk [KPN_02519].
- ATP C10H12N5O13P3 + UMP C9H11N2O9P -> ADP C10H12N5O10P2 + UDP C9H11N2O12P2 in the cytosol. UMP kinase (EC 2.7.4.4, 2.7.4.22, 2.7.4.14), encoded by cmk [KPN_00937] or pyrH [KPN_00184].
- ATP C10H12N5O13P3 + UDP C9H11N2O12P2 -> ADP C10H12N5O10P2 + UTP C9H11N2O15P3 in the cytosol. Nucleoside-diphosphate kinase (ATP:UDP) (EC 2.7.4.6), encoded by adk [KPN_00456] or ndk [KPN_02848].

Subsystem: Nucleotide Salvage Pathway